new_model_v2 (LewisLabUCSD/celegans_reconciliation): Porphyrin and chlorophyll metabolism
Organism: an organism or community that the file does not name
4 reactions and 74 genes.

- ATP + L-Glutamate + tRNA (Glu) → AMP + Diphosphate + L-Glutamyl-tRNA(Glu) in the cytosol. L-glutamate:tRNA(Glu) ligase (AMP-forming), encoded by ZC434.5.
- ATP + L-Glutamate + tRNA (Glu) → Diphosphate + AMP + L-Glutamyl-tRNA(Glu) in the mitochondrion. L-glutamate:tRNA(Glu) ligase (AMP-forming), encoded by T07A9.2.
- 4 H+ + O2 + 4 Fe2+ → 2 H2O + 4 Fe3+ in the cytosol. Fe(II):oxygen oxidoreductase, encoded by C54F6.14 or D1037.3.
- 2 UDP-D-glucuronate + Bilirubin → 2 UDP + Bilirubin beta-diglucuronide in the cytosol. UDP-glucuronate-bilirubin glucuronyltransferase, encoded by C03A7.13 or C55H1.1 or F10D2.12 or F54C1.1 or H10D18.6 or H23N18.4 or K04A8.10 or AC3.7 or AC3.70 or AC3.71 or AC3.72 or AC3.73 or AC3.74 or AC3.75 or AC3.76 or AC3.77 or AC3.78 or AC3.79 or AC3.8 or AC3.80 or AC3.81 or AC3.82 or AC3.83 or AC3.84 or AC3.85 or AC3.86 or AC3.87 or AC3.89 or ZC455.3 or T01G5.2 or ZC455.31 or ZC455.32 or C35A5.2 or F29F11.2 or ZC455.35 or ZC455.36 or ZC455.37 or ZC455.38 or ZC455.39 or ZC455.5 or ZC455.50 or ZC455.51 or ZC455.52 or F01D4.1 or F01D4.2 or ZC455.55 or ZC455.56 or R04B5.9 or ZC455.58 or AC3.2 or ZC455.6 or T07C5.1 or ZC455.61 or ZC455.62 or ZC455.63 or T25B9.7 or T04H1.7 or T04H1.8 or F35H8.6 or R11A8.3 or ZC455.4 or C07A9.6 or ZC455.41 or M88.1 or ZC455.43 or ZC455.44 or F08G5.5 or C13D9.9 or H23N18.3 or T19H12.1.